KBase model GCF_000012305.1: Porphyrin and chlorophyll metabolism
Organism: Psychrobacter arcticus 273-4
21 reactions and 12 genes.
The model file names no subsystems; reactions are grouped by the subsystem or pathway that their identifiers have in BiGG, VMH, KEGG or MetaCyc, so a group may be only a fragment of its pathway.

1. Uroporphyrinogen I carboxy-lyase, EC 4.1.1.37
   4 H+ + UroporphyrinogenI ⇌ 4 CO2 + CoproporphyrinogenI  (cytosol)
   Genes: PSYC_RS07785
   KEGG R04972

2. 5-aminolevulinate hydro-lyase (adding 5-aminolevulinate and cyclizing; porphobilinogen-forming), EC 4.2.1.24
   2 5-Aminolevulinate → 2 H2O + H+ + Porphobilinogen  (cytosol)
   Genes: PSYC_RS08175
   KEGG R00036

3. porphobilinogen:(4-[2-carboxyethyl]-3-[carboxymethyl]pyrrol-2-yl)methyltransferase (hydrolysing), EC 2.5.1.61, 4.3.1.8
   H2O + 4 Porphobilinogen → 4 NH3 + Hydroxymethylbilane  (cytosol)
   Genes: PSYC_RS00460
   KEGG R00084

4. Hydroxymethylbilane hydro-lyase(cyclizing), EC 4.2.1.75
   Hydroxymethylbilane ⇌ H2O + UroporphyrinogenIII  (cytosol)
   Genes: PSYC_RS00465
   KEGG R03165

5. Uroporphyrinogen-III carboxy-lyase, EC 4.1.1.37
   4 H+ + UroporphyrinogenIII ⇌ 4 CO2 + CoproporphyrinogenIII  (cytosol)
   Genes: PSYC_RS07785
   KEGG R03197

6. coproporphyrinogen-III:S-adenosyl-L-methionine oxidoreductase(decarboxylating), EC 1.3.98.3, 1.3.99.22
   2 S-Adenosyl-L-methionine + CoproporphyrinogenIII ⇌ 2 CO2 + 2 L-Methionine + ProtoporphyrinogenIX + 2 5'-Deoxyadenosine  (cytosol)
   Genes: PSYC_RS11065
   KEGG R06895

7. Coproporphyrinogen:oxygen oxidoreductase(decarboxylating), EC 1.3.3.3
   O2 + 2 H+ + CoproporphyrinogenIII ⇌ 2 H2O + 2 CO2 + ProtoporphyrinogenIX  (cytosol)
   Genes: PSYC_RS01130
   KEGG R03220

8. Protoporphyrinogen-IX:oxygen oxidoreductase, EC 1.3.3.4
   3 O2 + 2 ProtoporphyrinogenIX → 6 H2O + 2 Protoporphyrin  (cytosol)
   KEGG R03222

9. protoheme ferro-lyase (protoporphyrin-forming), EC 4.99.1.1
   Protoporphyrin + Fe2+ ⇌ Heme + 2 H+  (cytosol)
   Genes: PSYC_RS01945
   KEGG R00310

10. (S)-4-Amino-5-oxopentanoate 4,5-aminomutase, EC 5.4.3.8
   5-Aminolevulinate ⇌ L-Glutamate1-semialdehyde  (cytosol)
   Genes: PSYC_RS00815
   KEGG R02272

11. L-glutamate-semialdehyde: NADP+ oxidoreductase(L-glutamyl-tRNA(Glu)-forming), EC 1.2.1.70
   NADPH + H+ + L-Glutamyl-tRNA-Glu ⇌ NADP + L-Glutamate1-semialdehyde + tRNA-Glu  (cytosol)
   Genes: PSYC_RS00910
   KEGG R04109

12. L-Glutamate:tRNA(Glu) ligase (AMP-forming), EC 6.1.1.17, 6.1.1.24
   ATP + L-Glutamate + tRNA-Glu → PPi + AMP + H+ + L-Glutamyl-tRNA-Glu  (cytosol)
   Genes: PSYC_RS10655
   KEGG R05578

13. S-Adenosyl-L-methionine:uroporphyrin-III C-methyltransferase, EC 4.99.1.4
   2 H+ + Siroheme ⇌ Sirohydrochlorin + Fe2+  (cytosol)
   Genes: PSYC_RS05555
   KEGG R02864

14. Fe(II):oxygen oxidoreductase, EC 1.16.3.1
   O2 + 4 H+ + 4 Fe2+ ⇌ 2 H2O + 4 fe3  (cytosol)
   Genes: PSYC_RS08405
   KEGG R00078

15. ATP:cobinamide Cobeta-adenosyltransferase, EC 2.5.1.17
   ATP + H+ + Cobinamide → Triphosphate + Adenosyl cobinamide  (cytosol)
   KEGG R07268

16. Adenosyl cobinamide kinase, EC 2.7.1.156
   ATP + Adenosyl cobinamide → ADP + H+ + Adenosyl cobinamide phosphate  (cytosol)
   KEGG R05221

17. Adenosyl cobinamide phosphate guanyltransferase, EC 2.7.7.62
   GTP + Adenosyl cobinamide phosphate → PPi + H+ + Adenosylcobinamide-GDP  (cytosol)
   KEGG R05222

18. Adenosylcobalamin 5'-phosphate synthase, EC 2.7.8.26
   alpha-Ribazole + Adenosylcobinamide-GDP → H+ + GMP + Calomide  (cytosol)
   KEGG R05223

19. Nicotinate-nucleotide:dimethylbenzimidazole phospho-D-ribosyltransferase, EC 2.4.2.21
   Nicotinate ribonucleotide + Dimethylbenzimidazole → H+ + Niacin + alpha-Ribazole 5'-phosphate  (cytosol)
   KEGG R04148

20. alpha-ribazole 5-phosphate phosphatase, EC 3.1.3.73
   H2O + alpha-Ribazole 5'-phosphate → Phosphate + alpha-Ribazole  (cytosol)
   KEGG R04594

21. S-Adenosyl-L-methionine:uroporphyrin-III C-methyltransferase, EC 1.3.1.76
   NAD + Precorrin 2 → NADH + 2 H+ + Sirohydrochlorin  (cytosol)
   KEGG R03947

Genes: PSYC_RS07785, PSYC_RS00460, PSYC_RS00465, PSYC_RS10655, PSYC_RS08175, PSYC_RS00815, PSYC_RS11065, PSYC_RS01130, PSYC_RS08405, PSYC_RS05555, PSYC_RS00910, PSYC_RS01945